Galactose metabolism in an organism or community that the file does not name
Subsystem of AA3 (Toepfer-Lab/C7-maize-syncom), a genome-scale metabolic model of an organism or community that the file does not name. It holds 3 reactions and 3 genes.
The model file names no subsystems; reactions are grouped by the subsystem or pathway that their identifiers have in BiGG, VMH, KEGG or MetaCyc, so a group may be only a fragment of its pathway.

1. Aldose 1-epimerase (galactose), EC 5.1.3.3
   Beta D-Galactose → D-Galactose  (cytosol)
   Genes: WP_079238602.1

2. Galactose 1 phosphate uridylyltransferase, EC 2.7.7.10, 2.7.7.64
   Alpha-D-Galactose 1-phosphate + H+ + UTP ⇌ Diphosphate + UDPgalactose  (cytosol)
   Genes: WP_079237284.1

3. Raffinose galactohydrolase, EC 3.2.1.22
   H2O + Raffinose → D-Galactose + Sucrose  (cytosol)
   Genes: WP_193435374.1